# 2-Oxocarboxylic acid metabolism - Nitrincola iocasae
KEGG pathway nik01210
Organism: Nitrincola iocasae (Prokaryotes > Bacteria > other Gammaproteobacteria > Nitrincola)
Derived from the reference map by orthology, which does not show that the pathway is active here.
Class: Pathway map

2-Oxocarboxylic acids, also called 2-oxo acids and alpha-keto acids, are the most elementary set of metabolites that includes pyruvate (2-oxopropanoate), 2-oxobutanoate, oxaloacetate (2-oxosuccinate) and 2-oxoglutarate. This diagram illustrates the architecture of chain extension and modification reaction modules for 2-oxocarboxylic acids. The chain extension module RM001 is a tricarboxylic pathway where acetyl-CoA derived carbon is used to extend the chain length by one. The chain modification modules RM002 (including RM032) and RM033, together with a reductive amination step (RC00006 or RC00036), generate basic and branched-chain amino acids, respectively. The modification module RM030 is used in the biosynthesis of glucosinolates, a class of plant secondary metabolites, for conversion to oxime followed by addition of thio-glucose moiety. Furthermore, the chain extension from 2-oxoadipate to 2-oxosuberate is followed by coenzyme B biosynthesis in methonogenic archaea.

## Valine/isoleucine biosynthesis, pyruvate => valine / 2-oxobutanoate => isoleucine (module M00019, complete in this genome)
1. Pyruvate => (S)-2-Acetolactate. (S)-2-Acetolactate + CO2 <=> 2 Pyruvate (R00226, EC 2.2.1.6). Catalysed by acetolactate synthase I/II/III large subunit: F5I99_02220; acetolactate synthase I/III small subunit: ilvN (F5I99_02225).
2. (S)-2-Acetolactate <=> 3-Hydroxy-3-methyl-2-oxobutanoic acid (R05071, EC 1.1.1.86). Catalysed by ketol-acid reductoisomerase: ilvC (F5I99_02245).
3. 3-Hydroxy-3-methyl-2-oxobutanoic acid => (R)-2,3-Dihydroxy-3-methylbutanoate. (R)-2,3-Dihydroxy-3-methylbutanoate + NADP+ <=> 3-Hydroxy-3-methyl-2-oxobutanoic acid + NADPH + H+ (R04440, EC 1.1.1.86). Catalysed by ketol-acid reductoisomerase: ilvC.
* Alternative to steps 2-3: (S)-2-Acetolactate => (R)-2,3-Dihydroxy-3-methylbutanoate. (R)-2,3-Dihydroxy-3-methylbutanoate + NADP+ <=> (S)-2-Acetolactate + NADPH + H+ (R04439, EC 1.1.1.86). Catalysed by ketol-acid reductoisomerase: ilvC.
4. (R)-2,3-Dihydroxy-3-methylbutanoate => 3-Methyl-2-oxobutanoic acid. (R)-2,3-Dihydroxy-3-methylbutanoate <=> 3-Methyl-2-oxobutanoic acid + H2O (R04441, EC 4.2.1.9). Catalysed by dihydroxy-acid dehydratase: ilvD (F5I99_05075), ilvD (F5I99_17315).
5. 3-Methyl-2-oxobutanoic acid <=> L-Valine. L-Valine + 2-Oxoglutarate <=> 3-Methyl-2-oxobutanoic acid + L-Glutamate (R01214, EC 2.6.1.42). Catalysed by branched-chain amino acid aminotransferase: F5I99_17270.
6. New starting compound: 2-Oxobutanoate => (S)-2-Aceto-2-hydroxybutanoate. Pyruvate + 2-Oxobutanoate <=> (S)-2-Aceto-2-hydroxybutanoate + CO2 (R08648, EC 2.2.1.6). Catalysed by acetolactate synthase I/II/III large subunit: F5I99_02220; acetolactate synthase I/III small subunit: ilvN.
7. (S)-2-Aceto-2-hydroxybutanoate <=> (R)-3-Hydroxy-3-methyl-2-oxopentanoate (R05069, EC 1.1.1.86). Catalysed by ketol-acid reductoisomerase: ilvC.
8. (R)-3-Hydroxy-3-methyl-2-oxopentanoate => (R)-2,3-Dihydroxy-3-methylpentanoate. (R)-2,3-Dihydroxy-3-methylpentanoate + NADP+ <=> (R)-3-Hydroxy-3-methyl-2-oxopentanoate + NADPH + H+ (R05068, EC 1.1.1.86). Catalysed by ketol-acid reductoisomerase: ilvC.
9. (R)-2,3-Dihydroxy-3-methylpentanoate => (S)-3-Methyl-2-oxopentanoic acid. (R)-2,3-Dihydroxy-3-methylpentanoate <=> (S)-3-Methyl-2-oxopentanoic acid + H2O (R05070, EC 4.2.1.9). Catalysed by dihydroxy-acid dehydratase: ilvD.
10. (S)-3-Methyl-2-oxopentanoic acid <=> L-Isoleucine. L-Isoleucine + 2-Oxoglutarate <=> (S)-3-Methyl-2-oxopentanoic acid + L-Glutamate (R02199, EC 2.6.1.42). Catalysed by branched-chain amino acid aminotransferase: F5I99_17270.

## Citrate cycle, first carbon oxidation, oxaloacetate => 2-oxoglutarate (module M00010, complete in this genome)
1. Oxaloacetate + Acetyl-CoA => Citrate. Citrate + CoA <=> Acetyl-CoA + H2O + Oxaloacetate (R00351, EC 2.3.3.1, 2.3.3.5). Catalysed by citrate synthase: gltA (F5I99_06640); 2-methylcitrate synthase: prpC (F5I99_10820).
2. Citrate => Isocitrate. Citrate <=> cis-Aconitate + H2O (R01325, EC 4.2.1.3). Catalysed by aconitate hydratase: acnA (F5I99_09185); aconitate hydratase 2 / 2-methylisocitrate dehydratase: acnB (F5I99_10895). Then: Isocitrate <=> cis-Aconitate + H2O (R01900, EC 4.2.1.3). Catalysed by aconitate hydratase: acnA; aconitate hydratase 2 / 2-methylisocitrate dehydratase: acnB. Alternatively: Citrate <=> Isocitrate (R01324, EC 4.2.1.3). Catalysed by aconitate hydratase: acnA; aconitate hydratase 2 / 2-methylisocitrate dehydratase: acnB.
3. Isocitrate => 2-Oxoglutarate. Isocitrate + NADP+ <=> Oxalosuccinate + NADPH + H+ (R01899, EC 1.1.1.42). Catalysed by isocitrate dehydrogenase: F5I99_10050. Then: Oxalosuccinate <=> 2-Oxoglutarate + CO2 (R00268, EC 1.1.1.42). Catalysed by isocitrate dehydrogenase: F5I99_10050. Alternatively: Isocitrate + NADP+ <=> 2-Oxoglutarate + CO2 + NADPH + H+ (R00267, EC 1.1.1.42). Catalysed by isocitrate dehydrogenase: F5I99_10050.

## Ornithine biosynthesis, glutamate => ornithine (module M00028, complete in this genome)
1. L-Glutamate => N-Acetyl-L-glutamate. Acetyl-CoA + L-Glutamate <=> CoA + N-Acetyl-L-glutamate (R00259, EC 2.3.1.1). Catalysed by glutamate N-acetyltransferase / amino-acid N-acetyltransferase: argJ (F5I99_04345); amino-acid N-acetyltransferase: F5I99_17290.
2. N-Acetyl-L-glutamate => N-Acetyl-L-glutamate 5-phosphate. ATP + N-Acetyl-L-glutamate <=> ADP + N-Acetyl-L-glutamate 5-phosphate (R02649, EC 2.7.2.8). Catalysed by acetylglutamate kinase: argB (F5I99_17825).
3. N-Acetyl-L-glutamate 5-phosphate => N-Acetyl-L-glutamate 5-semialdehyde. N-Acetyl-L-glutamate 5-semialdehyde + Orthophosphate + NADP+ <=> N-Acetyl-L-glutamate 5-phosphate + NADPH + H+ (R03443, EC 1.2.1.38). Catalysed by N-acetyl-gamma-glutamyl-phosphate reductase: F5I99_02935.
4. N-Acetyl-L-glutamate 5-semialdehyde => N-Acetylornithine. N-Acetylornithine + 2-Oxoglutarate <=> N-Acetyl-L-glutamate 5-semialdehyde + L-Glutamate (R02283, EC 2.6.1.11). Catalysed by acetylornithine/N-succinyldiaminopimelate aminotransferase: F5I99_04630.
5. N-Acetylornithine => L-Ornithine. N-Acetylornithine + H2O <=> Acetate + L-Ornithine (R00669, EC 3.5.1.16). Catalysed by acetylornithine deacetylase: F5I99_12570. Alternatively: N-Acetylornithine + L-Glutamate <=> L-Ornithine + N-Acetyl-L-glutamate (R02282, EC 2.3.1.35). Catalysed by glutamate N-acetyltransferase / amino-acid N-acetyltransferase: argJ.

## Leucine biosynthesis, 2-oxoisovalerate => 2-oxoisocaproate (module M00432, complete in this genome)
1. 3-Methyl-2-oxobutanoic acid + Acetyl-CoA => alpha-Isopropylmalate. alpha-Isopropylmalate + CoA <=> Acetyl-CoA + 3-Methyl-2-oxobutanoic acid + H2O (R01213, EC 2.3.3.13). Catalysed by 2-isopropylmalate synthase: leuA (F5I99_04750), F5I99_15195.
2. alpha-Isopropylmalate => (2R,3S)-3-Isopropylmalate. alpha-Isopropylmalate <=> 2-Isopropylmaleate + H2O (R03968, EC 4.2.1.33). Catalysed by 3-isopropylmalate/(R)-2-methylmalate dehydratase large subunit: leuC (F5I99_10990); 3-isopropylmalate/(R)-2-methylmalate dehydratase small subunit: leuD (F5I99_10985). Then: (2R,3S)-3-Isopropylmalate <=> 2-Isopropylmaleate + H2O (R04001, EC 4.2.1.33). Catalysed by 3-isopropylmalate/(R)-2-methylmalate dehydratase large subunit: leuC; 3-isopropylmalate/(R)-2-methylmalate dehydratase small subunit: leuD.
3. (2R,3S)-3-Isopropylmalate => 4-Methyl-2-oxopentanoate. (2R,3S)-3-Isopropylmalate + NAD+ <=> (2S)-2-Isopropyl-3-oxosuccinate + NADH + H+ (R04426, EC 1.1.1.85). Catalysed by 3-isopropylmalate dehydrogenase: leuB (F5I99_10980). Then: 4-Methyl-2-oxopentanoate + CO2 <=> (2S)-2-Isopropyl-3-oxosuccinate (R01652). Non-enzymatic.

## Ectoine biosynthesis, aspartate => ectoine (module M00033, complete in this genome)
1. L-Aspartate => 4-Phospho-L-aspartate. ATP + L-Aspartate <=> ADP + 4-Phospho-L-aspartate (R00480, EC 2.7.2.4). Catalysed by aspartate kinase: F5I99_06750, F5I99_14940.
2. 4-Phospho-L-aspartate => L-Aspartate 4-semialdehyde. L-Aspartate 4-semialdehyde + Orthophosphate + NADP+ <=> 4-Phospho-L-aspartate + NADPH + H+ (R02291, EC 1.2.1.11). Catalysed by aspartate-semialdehyde dehydrogenase: F5I99_10970, asd (F5I99_10975).
3. L-Aspartate 4-semialdehyde => L-2,4-Diaminobutanoate. L-Glutamate + L-Aspartate 4-semialdehyde <=> 2-Oxoglutarate + L-2,4-Diaminobutanoate (R06977, EC 2.6.1.76). Catalysed by diaminobutyrate-2-oxoglutarate transaminase: ectB (F5I99_06740), F5I99_15650.
4. L-2,4-Diaminobutanoate => N(gamma)-Acetyldiaminobutyrate. L-2,4-Diaminobutanoate + Acetyl-CoA <=> N(gamma)-Acetyldiaminobutyrate + CoA (R06978, EC 2.3.1.178). Catalysed by L-2,4-diaminobutyric acid acetyltransferase: ectA (F5I99_06735).
5. N(gamma)-Acetyldiaminobutyrate => Ectoine. N(gamma)-Acetyldiaminobutyrate <=> H2O + Ectoine (R06979, EC 4.2.1.108). Catalysed by L-ectoine synthase: F5I99_06745.

## Pyruvate oxidation, pyruvate => acetyl-CoA (module M00307, complete in this genome)
1. Pyruvate + Thiamin diphosphate => 2-(alpha-Hydroxyethyl)thiamine diphosphate. Pyruvate + Thiamin diphosphate <=> 2-(alpha-Hydroxyethyl)thiamine diphosphate + CO2 (R00014, EC 1.2.4.1, 2.2.1.6). Catalysed by pyruvate dehydrogenase E1 component: aceE (F5I99_03900); acetolactate synthase I/II/III large subunit: F5I99_02220; acetolactate synthase I/III small subunit: ilvN.
2. 2-(alpha-Hydroxyethyl)thiamine diphosphate + Enzyme N6-(lipoyl)lysine <=> [Dihydrolipoyllysine-residue acetyltransferase] S-acetyldihydrolipoyllysine + Thiamin diphosphate (R03270, EC 1.2.4.1). Catalysed by pyruvate dehydrogenase E1 component: aceE.
3. [Dihydrolipoyllysine-residue acetyltransferase] S-acetyldihydrolipoyllysine => Acetyl-CoA + Enzyme N6-(dihydrolipoyl)lysine. Acetyl-CoA + Enzyme N6-(dihydrolipoyl)lysine <=> CoA + [Dihydrolipoyllysine-residue acetyltransferase] S-acetyldihydrolipoyllysine (R02569, EC 2.3.1.12). Catalysed by pyruvate dehydrogenase E2 component (dihydrolipoyllysine-residue acetyltransferase): aceF (F5I99_03905).
* Alternative to steps 1-3: Pyruvate => Acetyl-CoA. Pyruvate + CoA + NAD+ <=> Acetyl-CoA + CO2 + NADH + H+ (R00209, EC 1.2.1.104). Catalysed by pyruvate dehydrogenase E1 component: aceE; dihydrolipoyl dehydrogenase: lpdA (F5I99_06675), F5I99_07805; pyruvate dehydrogenase E2 component (dihydrolipoyllysine-residue acetyltransferase): aceF. Alternatively: 2 Reduced ferredoxin + Acetyl-CoA + CO2 + 2 H+ <=> 2 Oxidized ferredoxin + Pyruvate + CoA (R01196, EC 1.2.7.1). Catalysed by pyruvate-ferredoxin/flavodoxin oxidoreductase: nifJ (F5I99_05330). Alternatively: Pyruvate + CoA + Oxidized flavodoxin <=> Acetyl-CoA + CO2 + Reduced flavodoxin (R10866, EC 1.2.8.1). Catalysed by pyruvate-ferredoxin/flavodoxin oxidoreductase: nifJ.
4. Enzyme N6-(dihydrolipoyl)lysine => Enzyme N6-(lipoyl)lysine. Enzyme N6-(dihydrolipoyl)lysine + NAD+ <=> Enzyme N6-(lipoyl)lysine + NADH + H+ (R07618, EC 1.8.1.4). Catalysed by dihydrolipoyl dehydrogenase: lpdA, F5I99_07805.

## Isoleucine biosynthesis, pyruvate => 2-oxobutanoate (module M00535, partly present)
1. Pyruvate => (R)-2-Methylmalate. Reaction R07399. No gene is listed for this step.
2. (R)-2-Methylmalate => 2-Methylmaleate. (R)-2-Methylmalate <=> 2-Methylmaleate + H2O (R03896, EC 4.2.1.35). Catalysed by 3-isopropylmalate/(R)-2-methylmalate dehydratase large subunit: leuC; 3-isopropylmalate/(R)-2-methylmalate dehydratase small subunit: leuD.
3. 2-Methylmaleate => D-erythro-3-Methylmalate. 2-Methylmaleate + H2O <=> D-erythro-3-Methylmalate (R03898, EC 4.2.1.35). Catalysed by 3-isopropylmalate/(R)-2-methylmalate dehydratase large subunit: leuC; 3-isopropylmalate/(R)-2-methylmalate dehydratase small subunit: leuD.
4. D-erythro-3-Methylmalate => 2-Oxobutanoate. 2-Oxobutanoate + CO2 + NADH + H+ <=> D-erythro-3-Methylmalate + NAD+ (R00994, EC 1.1.1.85). Catalysed by 3-isopropylmalate dehydrogenase: leuB.

## Further reactions
* 2-Oxoglutarate <=> L-Glutamate. L-Alanine + 2-Oxoglutarate <=> Pyruvate + L-Glutamate (R00258, EC 2.6.1.2). Catalysed by alanine-synthesizing transaminase: F5I99_06525.
* Links 2-Oxoglutarate + L-Phenylalanine and L-Glutamate + Phenylpyruvate. L-Phenylalanine + 2-Oxoglutarate <=> Phenylpyruvate + L-Glutamate (R00694, EC 2.6.1.1). Catalysed by aspartate aminotransferase: F5I99_07165.
* Links 2-Oxoglutarate + L-Tyrosine and L-Glutamate + 3-(4-Hydroxyphenyl)pyruvate. L-Tyrosine + 2-Oxoglutarate <=> 3-(4-Hydroxyphenyl)pyruvate + L-Glutamate (R00734, EC 2.6.1.1). Catalysed by aspartate aminotransferase: F5I99_07165.
* 2-Oxoglutarate => Succinyl-CoA. 2-Oxoglutarate + CoA + NAD+ <=> Succinyl-CoA + CO2 + NADH + H+ (R08549, EC 1.2.1.105). Catalysed by 2-oxoglutarate dehydrogenase E1 component: F5I99_06665; dihydrolipoyl dehydrogenase: lpdA, F5I99_07805; 2-oxoglutarate dehydrogenase E2 component (dihydrolipoamide succinyltransferase): odhB (F5I99_06670).
* 2-Oxoadipate => Glutaryl-CoA. 2-Oxoadipate + CoA + NAD+ <=> Glutaryl-CoA + CO2 + NADH + H+ (R01933, EC 1.2.1.-). Catalysed by dihydrolipoyl dehydrogenase: lpdA, F5I99_07805; 2-oxoglutarate dehydrogenase E2 component (dihydrolipoamide succinyltransferase): odhB.
* 3-Methyl-2-oxobutanoic acid => 2-Methylpropanoyl-CoA. 3-Methyl-2-oxobutanoic acid + CoA + NAD+ <=> 2-Methylpropanoyl-CoA + CO2 + NADH + H+ (R01210, EC 1.2.1.25). Catalysed by 2-oxoisovalerate dehydrogenase E1 component subunit alpha: F5I99_07975; 2-oxoisovalerate dehydrogenase E1 component subunit beta: F5I99_07970; dihydrolipoyl dehydrogenase: lpdA, F5I99_07805; 2-oxoisovalerate dehydrogenase E2 component (dihydrolipoyl transacylase): F5I99_07965.
* 2-Oxobutanoate <=> (S)-2-Aminobutanoate. (S)-2-Aminobutanoate + 2-Oxoglutarate <=> 2-Oxobutanoate + L-Glutamate (R10991, EC 2.6.1.42). Catalysed by branched-chain amino acid aminotransferase: F5I99_17270.
* (S)-3-Methyl-2-oxopentanoic acid => (S)-2-Methylbutanoyl-CoA. (S)-3-Methyl-2-oxopentanoic acid + CoA + NAD+ <=> (S)-2-Methylbutanoyl-CoA + CO2 + NADH + H+ (R03171, EC 1.2.1.25). Catalysed by 2-oxoisovalerate dehydrogenase E1 component subunit alpha: F5I99_07975; 2-oxoisovalerate dehydrogenase E1 component subunit beta: F5I99_07970; dihydrolipoyl dehydrogenase: lpdA, F5I99_07805; 2-oxoisovalerate dehydrogenase E2 component (dihydrolipoyl transacylase): F5I99_07965.
* Oxaloacetate <=> L-Aspartate. L-Aspartate + 2-Oxoglutarate <=> Oxaloacetate + L-Glutamate (R00355, EC 2.6.1.1). Catalysed by aspartate aminotransferase: F5I99_07165.
* alpha-Isopropylmalate => (2R,3S)-3-Isopropylmalate. (2R,3S)-3-Isopropylmalate <=> alpha-Isopropylmalate (R10170, EC 4.2.1.33). Catalysed by 3-isopropylmalate/(R)-2-methylmalate dehydratase large subunit: leuC; 3-isopropylmalate/(R)-2-methylmalate dehydratase small subunit: leuD.
* (2R,3S)-3-Isopropylmalate => 4-Methyl-2-oxopentanoate. (2R,3S)-3-Isopropylmalate + NAD+ <=> 4-Methyl-2-oxopentanoate + CO2 + NADH + H+ (R10052, EC 1.1.1.85). Catalysed by 3-isopropylmalate dehydrogenase: leuB.
* 4-Methyl-2-oxopentanoate <=> L-Leucine. L-Leucine + 2-Oxoglutarate <=> 4-Methyl-2-oxopentanoate + L-Glutamate (R01090, EC 2.6.1.42). Catalysed by branched-chain amino acid aminotransferase: F5I99_17270.
* 4-Methyl-2-oxopentanoate => 3-Methylbutanoyl-CoA. 4-Methyl-2-oxopentanoate + CoA + NAD+ <=> 3-Methylbutanoyl-CoA + CO2 + NADH + H+ (R01651, EC 1.2.1.25). Catalysed by 2-oxoisovalerate dehydrogenase E1 component subunit alpha: F5I99_07975; 2-oxoisovalerate dehydrogenase E1 component subunit beta: F5I99_07970; dihydrolipoyl dehydrogenase: lpdA, F5I99_07805; 2-oxoisovalerate dehydrogenase E2 component (dihydrolipoyl transacylase): F5I99_07965.
* 2-(2'-Methylthio)ethylmalic acid <=> 3-(2'-Methylthio)ethylmalic acid (R08620, EC 4.2.1.170). Catalysed by 3-isopropylmalate/(R)-2-methylmalate dehydratase large subunit: leuC.
* Links 2-Oxo-5-methylthiopentanoic acid and Homomethionine. 2-Oxo-5-methylthiopentanoic acid + L-Amino acid <=> Homomethionine + 2-Oxo acid (R08622, EC 2.6.1.-). Catalysed by branched-chain amino acid aminotransferase: F5I99_17270.
* 2-(3'-Methylthio)propylmalic acid <=> 3-(3'-Methylthio)propylmalic acid (R08624, EC 4.2.1.170). Catalysed by 3-isopropylmalate/(R)-2-methylmalate dehydratase large subunit: leuC.
* Links 2-Oxo-6-methylthiohexanoic acid and Dihomomethionine. 2-Oxo-6-methylthiohexanoic acid + L-Amino acid <=> Dihomomethionine + 2-Oxo acid (R08626, EC 2.6.1.-). Catalysed by branched-chain amino acid aminotransferase: F5I99_17270.
* 2-(4'-Methylthio)butylmalic acid <=> 3-(4'-Methylthio)butylmalic acid (R08628, EC 4.2.1.170). Catalysed by 3-isopropylmalate/(R)-2-methylmalate dehydratase large subunit: leuC.
* 2-(5'-Methylthio)pentylmalic acid <=> 3-(5'-Methylthio)pentylmalic acid (R08634, EC 4.2.1.170). Catalysed by 3-isopropylmalate/(R)-2-methylmalate dehydratase large subunit: leuC.
* 2-(6'-Methylthio)hexylmalic acid <=> 3-(6'-Methylthio)hexylmalic acid (R08641, EC 4.2.1.170). Catalysed by 3-isopropylmalate/(R)-2-methylmalate dehydratase large subunit: leuC.
* 2-(7'-Methylthio)heptylmalic acid <=> 3-(7'-Methylthio)heptylmalic acid (R08645, EC 4.2.1.170). Catalysed by 3-isopropylmalate/(R)-2-methylmalate dehydratase large subunit: leuC.

## Modules complete in this genome
* Valine/isoleucine biosynthesis, pyruvate => valine / 2-oxobutanoate => isoleucine (M00019)
* Ornithine biosynthesis, glutamate => ornithine (M00028)
* Ectoine biosynthesis, aspartate => ectoine (M00033)
* Citrate cycle, first carbon oxidation, oxaloacetate => 2-oxoglutarate (M00010)
* Citrate cycle, second carbon oxidation, 2-oxoglutarate => oxaloacetate (M00011)
* Leucine biosynthesis, 2-oxoisovalerate => 2-oxoisocaproate (M00432)
* Pyruvate oxidation, pyruvate => acetyl-CoA (M00307)

## Related pathways
* Citrate cycle (TCA cycle); Arginine biosynthesis; Alanine, aspartate and glutamate metabolism; Glycine, serine and threonine metabolism; Cysteine and methionine metabolism; Valine, leucine and isoleucine biosynthesis; Lysine biosynthesis; Lysine degradation; Pyruvate metabolism; Propanoate metabolism; Methane metabolism
